Path2Models BMID000000140585: genome-scale metabolic model of Francisella tularensis subsp. tularensis (strain WY96-3418)
Generated automatically from KEGG and MetaCyc with the SuBliMinaL Toolbox for the Path2Models project (PMID 24180668). The file also holds 836 placeholder transport steps without genes, one for each metabolite, which are not listed.

The model has 783 reactions, 1614 metabolites and 388 genes. Metabolites by compartment: intracellular 791, extracellular 790, biomass 33.
The model assigns no subsystems; reactions are grouped by the KEGG pathway of their KEGG reaction, so a group may be only a fragment of its pathway. Arrows are two-way because the pipeline did not curate directions.

Subsystems (reactions, genes):
- Purine metabolism: 69, 48
- Pyrimidine metabolism: 60, 39
- Fatty acid biosynthesis: 44, 14
- Glycolysis / Gluconeogenesis: 34, 25
- Pyruvate metabolism: 31, 30
- Amino sugar and nucleotide sugar metabolism: 29, 25
- Arginine and proline metabolism: 27, 13
- Phenylalanine, tyrosine and tryptophan biosynthesis: 27, 20
- Citrate cycle (TCA cycle): 25, 19
- Aminoacyl-tRNA biosynthesis: 23, 26
- Fatty acid degradation: 22, 6
- Carbon fixation pathways in prokaryotes: 21, 31
- Alanine, aspartate and glutamate metabolism: 21, 20
- Glycerophospholipid metabolism: 21, 16
- One carbon pool by folate: 20, 10
- Methane metabolism: 19, 17
- Glycine, serine and threonine metabolism: 19, 19
- Fatty acid elongation: 19, 5
- Folate biosynthesis: 19, 6
- Carbon fixation in photosynthetic organisms: 18, 14
- Ubiquinone and other terpenoid-quinone biosynthesis: 18, 9
- Pantothenate and CoA biosynthesis: 18, 14
- Cysteine and methionine metabolism: 16, 10
- Valine, leucine and isoleucine biosynthesis: 16, 5
- Biotin metabolism: 16, 11
- Pentose phosphate pathway: 15, 11
- Valine, leucine and isoleucine degradation: 15, 9
- Fructose and mannose metabolism: 14, 11
- Starch and sucrose metabolism: 14, 13
- Lipopolysaccharide biosynthesis: 14, 14
- Terpenoid backbone biosynthesis: 14, 10
- Glutathione metabolism: 13, 10
- Peptidoglycan biosynthesis: 13, 9
- Nicotinate and nicotinamide metabolism: 13, 8
- Reactions with no subsystem: 12, 18
- Porphyrin and chlorophyll metabolism: 12, 11
- Butanoate metabolism: 11, 13
- Galactose metabolism: 10, 10
- Glyoxylate and dicarboxylate metabolism: 9, 10
- Riboflavin metabolism: 9, 5
- Vitamin B6 metabolism: 9, 6
- Biosynthesis of unsaturated fatty acids: 8, 8
- Lysine biosynthesis: 8, 7
- Tryptophan metabolism: 7, 5
- D-Glutamine and D-glutamate metabolism: 7, 8
- Glycerolipid metabolism: 7, 7
- Propanoate metabolism: 6, 9
- Lysine degradation: 6, 6
- Nitrogen metabolism: 6, 7
- beta-Alanine metabolism: 6, 6
- Phenylalanine metabolism: 6, 4
- Taurine and hypotaurine metabolism: 6, 7
- Selenocompound metabolism: 6, 4
- Polycyclic aromatic hydrocarbon degradation: 6, 3
- Lipoic acid metabolism: 6, 3
- Inositol phosphate metabolism: 5, 3
- Sulfur metabolism: 5, 2
- Cyanoamino acid metabolism: 5, 7
- Tyrosine metabolism: 5, 6
- Streptomycin biosynthesis: 5, 7
- Thiamine metabolism: 5, 4
- Histidine metabolism: 4, 5
- Chloroalkane and chloroalkene degradation: 4, 3
- Naphthalene degradation: 4, 1
- Pentose and glucuronate interconversions: 3, 3
- Glucosinolate biosynthesis: 3, 1
- Tropane, piperidine and pyridine alkaloid biosynthesis: 3, 3
- Chlorocyclohexane and chlorobenzene degradation: 3, 1
- Benzoate degradation: 3, 4
- Bisphenol degradation: 3, 3
- Ether lipid metabolism: 3, 2
- Arachidonic acid metabolism: 3, 2
- alpha-Linolenic acid metabolism: 3, 1
- Sphingolipid metabolism: 3, 1
- Toluene degradation: 3, 2
- Nitrotoluene degradation: 3, 1
- Limonene and pinene degradation: 3, 4
- Phenylpropanoid biosynthesis: 3, 1
- Ascorbate and aldarate metabolism: 2, 1
- Geraniol degradation: 2, 1
- C5-Branched dibasic acid metabolism: 2, 3
- Isoquinoline alkaloid biosynthesis: 2, 2
- Aminobenzoate degradation: 2, 3
- D-Alanine metabolism: 2, 2
- Polyketide sugar unit biosynthesis: 2, 2
- Primary bile acid biosynthesis: 2, 3
- Novobiocin biosynthesis: 1, 2
- Benzoxazinoid biosynthesis: 1, 1
- Butirosin and neomycin biosynthesis: 1, 3
- Biosynthesis of vancomycin group antibiotics: 1, 1
- Tetracycline biosynthesis: 1, 4
- Aflatoxin biosynthesis: 1, 4
- Ethylbenzene degradation: 1, 3
- Zeatin biosynthesis: 1, 1
- Penicillin and cephalosporin biosynthesis: 1, 2
- Biosynthesis of ansamycins: 1, 1
- Phosphonate and phosphinate metabolism: 1, 1

Biomass reaction BIOMASS_REACTION: glycine + L-tyrosine zwitterion + L-aspartate(1-) + L-lysinium(1+) + L-threonine zwitterion + L-isoleucine zwitterion + L-leucine zwitterion + L-valine zwitterion + L-argininium(1+) + L-asparagine zwitterion + glutamate(1-) + L-glutamine zwitterion + L-proline + L-histidine zwitterion + L-alanine zwitterion + L-serine + L-cysteine zwitterion + L-methionine zwitterion + L-phenylalanine + L-tryptophan zwitterion + AMP + GMP(3-) + CMP + UMP(2-) + dAMP + dGMP(2-) + dCMP(2-) + dTMP + glycogen + ATP => ADP + phosphate + biomass